Phosphatidylethanolamine Biosynthesis PE(22:6(4Z,7Z,10Z,13Z,16Z,19Z)/20:3(5Z,8Z,11Z)) (PW152544)

Organism: Bos taurus
Category: Metabolic
Propagated by homology from PW016696

Description
Phosphatidylethanolamines (PE) are a class of phospholipids that incorporate a phosphoric acid headgroup into a diacylglycerol backbone. They are the second most abundant phospholipid in eukaryotic cell membranes, and contrary to phosphatidylcholine, it is concentrated with phosphatidylserine in the cell membrane's inner leaflet. In Homo sapiens, there exist two phosphatidylethanolamine biosynthesis pathways. In the visualization, all enzymes that are dark green in colour are membrane-localized. The first pathway synthesizes phosphatidylethanolamine from ethanolamine via the Kennedy pathway. First, the cytosol-localized enzyme choline/ethanolamine kinase catalyzes the conversion of choline into phosphocholine. Second, choline-phosphate cytidylyltransferase, localized to the endoplasmic reticulum membrane, catalyzes the conversion of phosphocholine to CDP-choline. Last, choline/ethanolaminephosphotransferase catalyzes phosphatidylcholine biosynthesis from CDP-choline. It requires either magnesium or manganese ions as cofactors. Phosphatidylethanolamine is also synthesized from phosphatidylserine at the mitochondrial inner membrane by phosphatidylserine decarboxylase. Phosphatidylserine, itself, is synthesized using a base-exchange reaction with phosphatidylcholine. This reaction is catalyzed by phosphatidylserine synthase which is located in the endoplasmic reticulum membrane.

Reactions among these elements
1. Ethanolamine + Adenosine triphosphate => O-Phosphoethanolamine + Adenosine diphosphate + Hydrogen Ion; catalysed by Choline/ethanolamine kinase
2. Cytidine triphosphate + O-Phosphoethanolamine => Pyrophosphate + CDP-ethanolamine; catalysed by Ethanolamine-phosphate cytidylyltransferase (PCYT2)
3. CDP-ethanolamine + DG(22:6(4Z,7Z,10Z,13Z,16Z,19Z)/20:3(5Z,8Z,11Z)/0:0) => Cytidine monophosphate + PE(22:6(4Z,7Z,10Z,13Z,16Z,19Z)/20:3(5Z,8Z,11Z)); catalysed by Choline/ethanolaminephosphotransferase
4. PC(22:6(4Z,7Z,10Z,13Z,16Z,19Z)/20:3(5Z,8Z,11Z)) + L-Serine => Choline + PS(22:6(4Z,7Z,10Z,13Z,16Z,19Z)/20:3(5Z,8Z,11Z)); catalysed by Phosphatidylserine synthase
5. PS(22:6(4Z,7Z,10Z,13Z,16Z,19Z)/20:3(5Z,8Z,11Z)) => PE(22:6(4Z,7Z,10Z,13Z,16Z,19Z)/20:3(5Z,8Z,11Z)) + Carbon dioxide; catalysed by Phosphatidylserine decarboxylase

Proteins
Ethanolamine-phosphate cytidylyltransferase (PCYT2, Q5EA75)

Metabolites
Adenosine diphosphate; Adenosine triphosphate; Carbon dioxide; CDP-ethanolamine; Choline; Cytidine monophosphate; Cytidine triphosphate; DG(22:6(4Z,7Z,10Z,13Z,16Z,19Z)/20:3(5Z,8Z,11Z)/0:0); Ethanolamine; Hydrogen Ion; L-Serine; O-Phosphoethanolamine; PC(22:6(4Z,7Z,10Z,13Z,16Z,19Z)/20:3(5Z,8Z,11Z)); PE(22:6(4Z,7Z,10Z,13Z,16Z,19Z)/20:3(5Z,8Z,11Z)); Phosphatidylcholine; PS(22:6(4Z,7Z,10Z,13Z,16Z,19Z)/20:3(5Z,8Z,11Z)); Pyrophosphate